# Cardiolipin Biosynthesis CL(18:2(9Z,12Z)/18:2(9Z,11Z)/18:2(9Z,11Z)/16:0) (PW301018)

Organism: Mus musculus
Category: Metabolic
Propagated by homology from PW219278

## Description
Cardiolipin (CL) is an important component of the inner mitochondrial membrane where it constitutes about 20% of the total lipid composition. It is essential for the optimal function of numerous enzymes that are involved in mitochondrial energy metabolism (Wikipedia). Cardiolipin biosynthesis occurs mainly in the mitochondria, but there also exists an alternative synthesis route for CDP-diacylglycerol that takes place in the endoplasmic reticulum. This second route may supplement this pathway. All membrane-localized enzymes are coloured dark green in the image. First, dihydroxyacetone phosphate (or glycerone phosphate) from glycolysis is used by the cytosolic enzyme glycerol-3-phosphate dehydrogenase [NAD(+)] to synthesize sn-glycerol 3-phosphate. Second, the mitochondrial outer membrane enzyme glycerol-3-phosphate acyltransferase esterifies an acyl-group to the sn-1 position of sn-glycerol 3-phosphate to form 1-acyl-sn-glycerol 3-phosphate (lysophosphatidic acid or LPA). Third, the enzyme 1-acyl-sn-glycerol-3-phosphate acyltransferase converts LPA into phosphatidic acid (PA or 1,2-diacyl-sn-glycerol 3-phosphate) by esterifying an acyl-group to the sn-2 position of the glycerol backbone. PA is then transferred to the inner mitochondrial membrane to continue cardiolipin synthesis. Fourth, magnesium-dependent phosphatidate cytidylyltransferase catalyzes the conversion of PA into CDP-diacylglycerol. Fifth, CDP-diacylglycerol--glycerol-3-phosphate 3-phosphatidyltransferase synthesizes phosphatidylglycerophosphate (PGP). Sixth, phosphatidylglycerophosphatase and protein-tyrosine phosphatase dephosphorylates PGP to form phosphatidylglycerol (PG). Last, cardiolipin synthase catalyzes the synthesis of cardiolipin by transferring a phosphatidyl group from a second CDP-diacylglycerol to PG. It requires a divalent metal cation cofactor.

## Proteins
Glycerol-3-phosphate dehydrogenase [NAD(+)], cytoplasmic (Gpd1, P13707); Glycerol-3-phosphate dehydrogenase [NAD(+)], cytoplasmic (Gpd1, Q5DTS5); 1-Acyl-sn-glycerol-3-phosphate acyltransferase epsilon (Agpat5, Q9D1E8); 1-acyl-sn-glycerol-3-phosphate acyltransferase epsilon (Agpat5, Q8CGN6); Phosphatidate cytidylyltransferase 2 (Cds2, Q99L43); Phosphatidate cytidylyltransferase 2 (Cds2, Q6NSU1); CDP-diacylglycerol--glycerol-3-phosphate 3-phosphatidyltransferase, mitochondrial (Pgs1, Q8BHF7); CDP-diacylglycerol--glycerol-3-phosphate 3-phosphatidyltransferase, mitochondrial (Pgs1, Q8R4R7); Phosphatidylglycerophosphatase and protein-tyrosine phosphatase 1 (Ptpmt1, Q66GT5); Phosphatidylglycerophosphatase and protein-tyrosine phosphatase 1 (Ptpmt1, Q9D622); Glycerol-3-phosphate acyltransferase; Cardiolipin synthase

## Genes in the diagram
Gpam, Crls1

## Metabolites
(9Z,11Z)-Octadecadienoyl-CoA; Coenzyme A; Cytidine monophosphate; Cytidine triphosphate; Dihydroxyacetone phosphate; Glycerol 3-phosphate; Hydrogen Ion; Linoleoyl-CoA; LysoPA(18:2(9Z,12Z)/0:0); NAD; NADH; PG(16:0/16:0); Phosphate; Pyrophosphate; Water

## Reactions among these elements
1. Dihydroxyacetone phosphate + NADH => Glycerol 3-phosphate + NAD; catalyst: Glycerol-3-phosphate dehydrogenase [NAD(+)], cytoplasmic (Gpd1)
2. Linoleoyl-CoA + Glycerol 3-phosphate => Coenzyme A + LysoPA(18:2(9Z,12Z)/0:0); catalyst: Glycerol-3-phosphate acyltransferase (Gpam), glycerol-3-phosphate acyltransferase